# Triacylglycerol Degradation TG(18:3(9Z,12Z,15Z)/22:0/18:3(9Z,12Z,15Z)) (SMP0013455, PW014319)

Organism: Arabidopsis thaliana
Category: Metabolic

## Description
In higher plants, the primary seed storage reserve is triacylglycerol rather than carbohydrates. Thus, triacylglycerol degradation is an important pathway from which plants obtain energy for growth. First, triacylglycerol lipase, an enzyme localized to the oil body (storage vacuole) membrane, catalyzes the conversion of a triglyceride into a 1,2-diglyceride. Second, the predicted enzyme diglyceride lipase (coloured orange in the image) is theorized to catalyze the conversion of a 1,2-diglyceride iinto a 2-acylglycerol. Third, a 2-acylglycerol is spontaneously converted into a 1-monoglyceride. Fourth, acylhydrolase catalyzes the conversion of a 1-monoglyceride into glycerol. Fifth, glycerol kinase catalyzes the conversion of glycerol into glycerol 3-phosphate. Sixth, glycerol-3-phosphate dehydrogenase (coloured dark green in the image), localized to the mitochondrial inner membrane, catalyzes the conversion of glycerol 3-phosphate into glycerone phosphate.

## Reactions
1. Water + TG(18:3(9Z,12Z,15Z)/22:0/18:3(9Z,12Z,15Z)) => Alpha-Linolenic acid + Hydrogen Ion + DG(18:3(9Z,12Z,15Z)/22:0/0:0); catalysed by triacylglycerol lipase (SDP1); EC 3.1.1.3
2. Water + DG(18:3(9Z,12Z,15Z)/22:0/0:0) => MG(0:0/22:0/0:0) + Alpha-Linolenic acid + Hydrogen Ion; catalysed by diglyceride lipase (?); EC 3.1.1.34/3.1.1.79
3. MG(0:0/22:0/0:0) => MG(22:0/0:0/0:0); spontaneous
4. Water + MG(22:0/0:0/0:0) => Glycerol + Hydrogen Ion + Behenic acid; catalysed by acylhydrolase (DSEL); EC 3.1.1.23
5. Glycerol + Adenosine triphosphate <=> Adenosine diphosphate + Hydrogen Ion + Glycerol 3-phosphate; catalysed by glycerol kinase (NHO1); EC 2.7.1.30
6. Transport: Glycerol 3-phosphate [Cytosol] => Glycerol 3-phosphate [Mitochondrial Inner Membrane]; transporter: glycerol 3-phosphate transporter (?)
7. Glycerol 3-phosphate + an electron-transfer quinone => Glycerone phosphate + electron-transfer quinol; catalysed by glycerol-3-phosphate dehydrogenase (SDP6); EC 1.1.5.3

## Linked pathways
diacylglycerol and triacylglycerol biosynthesis via TG(18:3(9Z,12Z,15Z)/22:0/18:3(9Z,12Z,15Z))

## Proteins
glycerol kinase (NHO1, Q9M8L4); acylhydrolase (DSEL, O49523); glycerol 3-phosphate transporter (?, Z0Z000); glycerol-3-phosphate dehydrogenase (SDP6, Q9SS48); diglyceride lipase (?, Z0Z000); triacylglycerol lipase (SDP1, Q9LZA6)

## Metabolites
Adenosine diphosphate; Adenosine triphosphate; Alpha-Linolenic acid; Behenic acid; DG(18:3(9Z,12Z,15Z)/22:0/0:0); Glycerol; Glycerol 3-phosphate; Glycerone phosphate; Hydrogen Ion; MG(0:0/22:0/0:0); MG(22:0/0:0/0:0); TG(18:3(9Z,12Z,15Z)/22:0/18:3(9Z,12Z,15Z)); Water; an electron-transfer quinone; electron-transfer quinol

## References
PMID 22303259, PMID 21477884, PMID 14756771, PMID 12586344